Path2Models BMID000000140446: Reactions with no subsystem (part 3 of 5)
Organism: Anaeromyxobacter sp. (strain Fw109-5)
755 reactions and 634 genes.

reaction | equation | compartment | EC | gene rule | PMID
MNXR63932_i | H(+) + a 1,2-diacylglycerol-3-phosphate + CTP(3-) <-> diphosphate(3-) + a CDP-2,3,4-saturated-diacylglycerol | intracellular | 2.7.7.41 | MetaCyc_GHMT_3751_MONOMER | -
MNXR20434_i | ATP + a glutamine synthase <-> diphosphate(3-) + adenylyl-glutamine synthase | intracellular | 2.7.7.42 | MetaCyc_GHMT_1110_MONOMER | -
MNXR61937_i | diphosphate(3-) + AMP + deoxyribonucleotide <-> deoxyribonucleotide + ATP + (deoxynucleotides)(m) | intracellular | 6.5.1.1 | MetaCyc_GHMT_837_MONOMER or MetaCyc_GHMT_943_MONOMER or MetaCyc_GHMT_4355_MONOMER | -
MNXR61938_i | DNA + NAD(+) + (deoxynucleotides)(m) <-> AMP + beta-nicotinamide D-ribonucleotide + (deoxynucleotides)(m) | intracellular | 6.5.1.2 | MetaCyc_GHMT_837_MONOMER or MetaCyc_GHMT_943_MONOMER or MetaCyc_GHMT_739_MONOMER | -
MNXR63715_i | 4-hydroxybenzoate + all-trans-Heptaprenyl diphosphate <-> diphosphate(3-) + 3-heptaprenyl-4-hydroxybenzoate | intracellular | 2.5.1.39 | MetaCyc_GHMT_4262_MONOMER | -
MNXR63935_i | Dimethylallyl diphosphate + polynucleotide <-> diphosphate(3-) + a tRNA containing N6-dimethylallyladenosine | intracellular | 2.5.1.75 | MetaCyc_GHMT_2335_MONOMER | -
MNXR63860_i | H(+) + MoO2-molybdopterin cofactor + GTP <-> diphosphate(3-) + Mo(VI)-molybdopterin guanine dinucleotide | intracellular | 2.7.7.77 | MetaCyc_GHMT_2456_MONOMER or MetaCyc_GHMT_3638_MONOMER | -
MNXR56197_i | H(+) + diphosphate(3-) + 3-decaprenyl-4-hydroxybenzoate <-> 4-hydroxybenzoate + all-trans-decaprenyl diphosphate | intracellular | 2.5.1.39 | MetaCyc_GHMT_4262_MONOMER | -
MNXR21421_i | 4-hydroxybenzoate + a polyisoprenyl diphosphate <-> diphosphate(3-) + a 4-hydroxy-3-polyprenylbenzoate | intracellular | 2.5.1.39 | MetaCyc_GHMT_4262_MONOMER | -
MNXR20777_i | diphosphate(3-) + Cyclic-Phosphate-Terminated-RNAs + AMP <-> 3-Prime-Phosphate-Terminated-RNAs + ATP | intracellular | 6.5.1.4 | MetaCyc_GHMT_2144_MONOMER | -
MNXR20224_i | acetate + ATP + a [citrate-lyase] (thiol form) <-> diphosphate(3-) + AMP + a [citrate-lyase] (acetyl form) | intracellular | 6.2.1.22 | - | -
MNXR19391_i | S-acetylphosphopantotheine(2-) + a [citrate-lyase] (thiol form) <-> D-pantetheine 4'-phosphate + a [citrate-lyase] (acetyl form) | intracellular | 2.3.1.49 | - | -
MNXR20227_i | 6 H2O + a [citrate-lyase] (acetyl form) <-> 6 acetate + a [citrate-lyase] (thiol form) | intracellular | 3.1.2.16 | - | -
O3-Acetyl-L-serine acetate-lyase (adding hydrogen sulfide) | 2 H(+) + acetate + L-selenocysteine zwitterion <-> H(+) + O-acetyl-L-serine zwitterion + hydrogen selenide | intracellular | 2.5.1.47 | MetaCyc_GHMT_2511_MONOMER or MetaCyc_GHMT_2678_MONOMER or MetaCyc_GHMT_3653_MONOMER | -
MNXR63196_i | 2 H(+) + diphosphate(3-) + AMP + a [tRNAIle2]-2-lysidine34 <-> a [tRNAIle2]-cytidine34 + ATP + L-lysinium(1+) | intracellular | 6.3.4.19 | MetaCyc_GHMT_2362_MONOMER | -
L-Lysine:2-oxoglutarate 6-aminotransferase | 2-oxoglutarate + L-lysinium(1+) <-> allysine zwitterion + L-glutamate | intracellular | 2.6.1.36 | MetaCyc_GHMT_2718_MONOMER | -
MNXR62712_i | H(+) + 2-oxoglutarate + an aminated amine donor <-> L-glutamate + a deaminated amine donor | intracellular | 2.6.1.- | - | -
MNXR63001_i | L-glutamate + N-acetylglutaminylglutamine amide <-> L-glutamine zwitterion + N-acetylglutaminylglutamine | intracellular | - | MetaCyc_GHMT_2342_MONOMER or MetaCyc_GHMT_3717_MONOMER | -
MNXR63000_i | H(+) + CoA + H2O + N-acetylglutaminylglutamine <-> acetyl-CoA(4-) + 2 L-glutamine zwitterion | intracellular | - | - | -
MNXR37180_i | CoA + 1-O-acetylmaltose <-> acetyl-CoA(4-) + beta-maltose | intracellular | 2.3.1.79 | MetaCyc_GHMT_2178_MONOMER | -
MNXR39720_i | H2O + alpha-maltotriose <-> beta-maltose + alpha-D-glucose | intracellular | 3.2.1.20 | MetaCyc_GHMT_3002_MONOMER | -
MNXR61672_i | starch + H2O <-> glucose + beta-maltose | intracellular | 3.2.1.1 | MetaCyc_GHMT_3104_MONOMER | -
MNXR36980_i | alpha,alpha-trehalose <-> beta-maltose | intracellular | 5.4.99.16 | MetaCyc_GHMT_3002_MONOMER or MetaCyc_GHMT_3363_MONOMER | -
MNXR39730_i | beta-D-glucose + alpha-maltotetraose <-> alpha-maltotriose + beta-maltose | intracellular | 2.4.1.25 | MetaCyc_GHMT_319_MONOMER or MetaCyc_GHMT_3000_MONOMER | -
MNXR62565_i | starch + H2O <-> D-glucopyranose + linear maltodextrin + beta-maltose | intracellular | 3.2.1.- | MetaCyc_GHMT_3104_MONOMER | -
MNXR62566_i | linear maltodextrin + alpha-D-glucose <-> linear maltodextrin + beta-maltose | intracellular | 2.4.1.25 | MetaCyc_GHMT_319_MONOMER or MetaCyc_GHMT_3000_MONOMER | -
1,4-alpha-D-Glucan:orthophosphate alpha-D-glucosyltransferase | linear maltodextrin + phosphate <-> linear maltodextrin + alpha-D-glucose 1-phosphate(2-) | intracellular | 2.4.1.1 | MetaCyc_GHMT_152_MONOMER or MetaCyc_GHMT_925_MONOMER | -
MNXR61690_i | alpha,alpha-trehalose + linear maltodextrin <-> a maltooligosyl-trehalose | intracellular | 3.2.1.141 | MetaCyc_GHMT_3104_MONOMER or MetaCyc_GHMT_3852_MONOMER | -
MNXR61837_i | linear maltodextrin <-> a maltooligosyl-trehalose | intracellular | 5.4.99.15 | MetaCyc_GHMT_318_MONOMER | -
MNXR63227_i | H2O + glycogen <-> linear maltodextrin | intracellular | 3.2.1.68 | MetaCyc_GHMT_3348_MONOMER | -
alpha,alpha-trehalose:phosphate alpha-D-glucosyltransferase | alpha,alpha-trehalose + phosphate <-> alpha-D-glucose 1-phosphate(2-) + alpha-D-glucose | intracellular | 2.4.1.231 | MetaCyc_GHMT_3002_MONOMER or MetaCyc_GHMT_3363_MONOMER | -
MNXR61970_i | alpha-D-glucose <-> glycogen | intracellular | 2.4.1.18 | MetaCyc_GHMT_3103_MONOMER | -
MNXR61973_i | limit dextrin + alpha-D-glucose 1-phosphate(2-) <-> glycogen + phosphate | intracellular | 2.4.1.1 | MetaCyc_GHMT_152_MONOMER or MetaCyc_GHMT_925_MONOMER | -
MNXR37145_i | alpha-maltotetraose + alpha-D-glucose 1-phosphate(2-) <-> glycogen + phosphate | intracellular | 2.4.1.1 | MetaCyc_GHMT_152_MONOMER or MetaCyc_GHMT_925_MONOMER | -
MNXR61972_i | ADP + alpha-D-glucose <-> ADP-D-glucose + alpha-D-glucose | intracellular | 2.4.1.21 | MetaCyc_GHMT_140_MONOMER | -
MNXR61734_i | H2O + alpha-D-glucose <-> alpha-maltohexaose + alpha-D-glucose | intracellular | 3.2.1.1, 3.2.1.98 | MetaCyc_GHMT_3104_MONOMER | -
MNXR61869_i | H2O + alpha-D-glucose <-> alpha-maltopentaose + alpha-D-glucose | intracellular | 3.2.1.1 | MetaCyc_GHMT_3104_MONOMER | -
MNXR22483_i | a long-linear glucan + alpha-D-glucose <-> a short glucan | intracellular | 2.4.1.25 | MetaCyc_GHMT_319_MONOMER or MetaCyc_GHMT_3000_MONOMER | -
MNXR22480_i | H2O + a long-linear glucan <-> a short glucan | intracellular | 3.2.1.1 | MetaCyc_GHMT_3104_MONOMER | -
MNXR63885_i | phosphate + alpha-D-glucose <-> alpha-D-glucose 1-phosphate(2-) + alpha-D-glucose | intracellular | 2.4.1.1 | MetaCyc_GHMT_152_MONOMER or MetaCyc_GHMT_925_MONOMER | -
MNXR14470_i | H2O + nigerose <-> 2 alpha-D-glucose | intracellular | 3.2.1.-, 3.2.1.20, 3.2.1.3 | MetaCyc_GHMT_136_MONOMER or MetaCyc_GHMT_1777_MONOMER or MetaCyc_GHMT_3164_MONOMER or MetaCyc_GHMT_3258_MONOMER or MetaCyc_GHMT_4127_MONOMER or MetaCyc_GHMT_4473_MONOMER | -
MNXR37629_i | a long-linear glucan + phosphate <-> a long-linear glucan + alpha-D-glucose 1-phosphate(2-) | intracellular | 2.4.1.1 | MetaCyc_GHMT_152_MONOMER or MetaCyc_GHMT_925_MONOMER | -
MNXR37560_i | a linear malto-oligosaccharide + phosphate <-> a linear malto-oligosaccharide + alpha-D-glucose 1-phosphate(2-) | intracellular | 2.4.1.1 | MetaCyc_GHMT_152_MONOMER or MetaCyc_GHMT_925_MONOMER | -
MNXR37839_i | alpha-D-glucose 1-phosphate(2-) <-> a debranched limit dextrin + phosphate | intracellular | 2.4.1.1 | MetaCyc_GHMT_152_MONOMER or MetaCyc_GHMT_925_MONOMER | -
MNXR19762_i | beta-D-glucose + a debranched limit dextrin <-> a limit dextrin with short branches + H2O | intracellular | 3.2.1.33 | MetaCyc_GHMT_2735_MONOMER | -
MNXR63669_i | limit dextrin <-> a limit dextrin with short branches | intracellular | 2.4.1.25 | MetaCyc_GHMT_319_MONOMER or MetaCyc_GHMT_3000_MONOMER | -
MNXR63884_i | H2O + limit dextrin <-> alpha-maltotetraose + a debranched limit dextrin | intracellular | 3.2.1.33 | MetaCyc_GHMT_2735_MONOMER | -
MNXR39737_i | alpha-maltotriose + alpha-D-glucose 1-phosphate(2-) <-> alpha-maltotetraose + phosphate | intracellular | 2.4.1.1 | MetaCyc_GHMT_152_MONOMER or MetaCyc_GHMT_925_MONOMER | -
MNXR37313_i | beta-D-glucose 1-phosphate(2-) <-> alpha-D-glucose 1-phosphate(2-) | intracellular | - | - | -
MNXR63785_i | H(+) + UDP + alpha,alpha-trehalose <-> D-glucopyranose + UDP-D-glucose(2-) | intracellular | - | MetaCyc_GHMT_3002_MONOMER or MetaCyc_GHMT_3363_MONOMER | -
MNXR62592_i | alpha-maltotriose + glucan <-> D-glucopyranose + glucan | intracellular | 2.4.1.25 | MetaCyc_GHMT_319_MONOMER or MetaCyc_GHMT_3000_MONOMER | -
MNXR61899_i | cellulose + UDP <-> cellulose + UDP-D-glucose(2-) | intracellular | 2.4.1.12 | MetaCyc_GHMT_3161_MONOMER | -
MNXR49662_i | cellodextrin <-> cellulose + H2O | intracellular | 3.2.1.4 | MetaCyc_GHMT_136_MONOMER or MetaCyc_GHMT_1777_MONOMER or MetaCyc_GHMT_3164_MONOMER or MetaCyc_GHMT_3258_MONOMER or MetaCyc_GHMT_4127_MONOMER or MetaCyc_GHMT_4473_MONOMER | -
MNXR63881_i | H(+) + UDP + galactosyl-(glucosyl)3-(heptosyl)3-Kdo2-lipid A-bisphosphate <-> UDP-D-glucose(2-) + galactosyl-(glucosyl)2-(heptosyl)3-Kdo2-lipid A-bisphosphate | intracellular | 2.4.1.58 | - | -
MNXR63880_i | H(+) + UDP + galactosyl-(glucosyl)2-(heptosyl)3-Kdo2-lipid A-bisphosphate <-> UDP-D-glucose(2-) + galactosyl-glucosyl-(heptosyl)3-Kdo2-lipid A-bisphosphate | intracellular | 2.4.1.73 | - | -
MNXR63879_i | H(+) + UDP + galactosyl-glucosyl-(heptosyl)3-Kdo2-lipid A-bisphosphate <-> UDP-alpha-D-galactose + glucosyl-(heptosyl)3-Kdo2-lipid A-bisphosphate | intracellular | 2.4.1.44 | - | -
MNXR37957_i | H(+) + ADP + glucosyl-(heptosyl)3-Kdo2-lipid A-bisphosphate <-> ATP + glucosyl-(heptosyl)3-Kdo2-lipid A-phosphate | intracellular | 2.7.1.- | - | -
MNXR37956_i | H(+) + ADP + glucosyl-(heptosyl)3-Kdo2-lipid A-phosphate <-> ADP-L-glycero-beta-D-manno-heptose + glucosyl-(heptosyl)2-Kdo2-lipid A-phosphate | intracellular | 2.4.-.- | MetaCyc_GHMT_2611_MONOMER | -
MNXR37955_i | H(+) + ADP + glucosyl-(heptosyl)2-Kdo2-lipid A-phosphate <-> ATP + glucosyl-(heptosyl)2-Kdo2-lipid A | intracellular | 2.7.1.- | - | -
MNXR63878_i | H(+) + UDP + glucosyl-(heptosyl)2-Kdo2-lipid A <-> UDP-D-glucose(2-) + (heptosyl)2-Kdo2-lipid A | intracellular | 2.4.1.- | - | -
MNXR37951_i | H(+) + ADP + (heptosyl)2-Kdo2-lipid A <-> ADP-L-glycero-beta-D-manno-heptose + heptosyl-Kdo2-lipid A | intracellular | 2.-.-.- | MetaCyc_GHMT_2611_MONOMER | -
MNXR37961_i | H(+) + ADP + lipid A-core <-> ADP-L-glycero-beta-D-manno-heptose + galactosyl-(glucosyl)3-(heptosyl)3-Kdo2-lipid A-bisphosphate | intracellular | 2.4.-.- | - | -
MNXR37953_i | 2 H(+) + ADP-L-glycero-beta-D-manno-heptose + Kdo2-lipid A(6-) <-> ADP + heptosyl-Kdo2-lipid A | intracellular | 2.4.-.- | - | -
MNXR24111_i | CoA + a [pyruvate dehydrogenase E2 protein] N6-S-acetyldihydrolipoyl-L-lysine <-> a [pyruvate dehydrogenase E2 protein] N6-dihydrolipoyl-L-lysine + acetyl-CoA(4-) | intracellular | 2.3.1.12 | - | -
MNXR24110_i | H(+) + NADH(2-) + a [pyruvate dehydrogenase E2 protein] N6-lipoyl-L-lysine <-> a [pyruvate dehydrogenase E2 protein] N6-dihydrolipoyl-L-lysine + NAD(+) | intracellular | 1.8.1.4 | - | -
MNXR21502_i | H(+) + NADH(2-) + 3-dehydrocholate <-> cholate + NAD(+) | intracellular | 1.1.1.- | - | -
3alpha,7alpha,12alpha-trihydroxy-5beta-cholanate:NADP+ 12-oxidoreductase | H(+) + 3alpha,7alpha-dihydroxy-12-oxo-5beta-cholanate + NADPH <-> cholate + NADP(+) | intracellular | 1.1.1.176 | - | -
3alpha,7alpha,12alpha-Trihydroxy-5beta-cholanate:NAD+ 7-oxidoreductase | H(+) + NADH(2-) + 3alpha,12alpha-dihydroxy-7-oxo-5beta-cholanate <-> cholate + NAD(+) | intracellular | 1.1.1.159 | MetaCyc_GHMT_3288_MONOMER | -
MNXR23952_i | H(+) + NADH(2-) + a trans dodec-2-enoyl-[acp] <-> a dodecanoyl-[acp] + NAD(+) | intracellular | 1.3.1.9 | - | -
MNXR63796_i | H(+) + a dodecanoyl-[acp] + malonyl-CoA <-> CoA + CO(2) + a 3-oxo-myristoyl-[acp] | intracellular | 2.3.1.41 | MetaCyc_GHMT_2767_MONOMER or MetaCyc_GHMT_5_MONOMER or MetaCyc_GHMT_2771_MONOMER | -
MNXR62608_i | CO(2) + phosphoenolpyruvate + IDP <-> ITP(3-) + oxaloacetate | intracellular | 4.1.1.32 | MetaCyc_GHMT_3853_MONOMER | -
MNXR6776_i | oxaloacetate + phosphate <-> bicarbonate + phosphoenolpyruvate | intracellular | 4.1.1.31 | - | -
MNXR20175_i | H(+) + a carboxylated-biotinylated [BCCP dimer] + ADP + phosphate <-> ATP + bicarbonate + a biotinylated [BCCP dimer] | intracellular | 6.3.4.14 | MetaCyc_GHMT_280_MONOMER or MetaCyc_GHMT_699_MONOMER | -
MNXR62080_i | H(+) + ADP + phosphate + (S)-methylmalonyl-CoA <-> ATP + bicarbonate + propanoyl-CoA | intracellular | 6.4.1.3 | MetaCyc_GHMT_2180_MONOMER or MetaCyc_GHMT_4146_MONOMER | -
MNXR61852_i | H(+) + ADP + phosphate + malonyl-CoA <-> acetyl-CoA(4-) + ATP + bicarbonate | intracellular | 6.4.1.2 | MetaCyc_GHMT_280_MONOMER or MetaCyc_GHMT_698_MONOMER or MetaCyc_GHMT_699_MONOMER or MetaCyc_GHMT_2334_MONOMER | -
R07641 | 2 H(+) + carbamoyl phosphate(2-) + 2 ADP + phosphate <-> NH4(+) + 2 ATP + bicarbonate | intracellular | 6.3.4.16, 6.3.5.5 | MetaCyc_GHMT_2088_MONOMER or MetaCyc_GHMT_2207_MONOMER | -
MNXR61460_i | H(+) + NADH(2-) + bicarbonate + propanoyl-CoA <-> CoA + H2O + 2-methyl-3-oxopropanoate + NAD(+) | intracellular | 1.2.1.27 | MetaCyc_GHMT_1676_MONOMER | -
MNXR23091_i | 2 H2O + L-1-piperideine-6-carboxylate + NAD(+) <-> H(+) + NADH(2-) + L-2-aminoadipate | intracellular | 1.2.1.- | MetaCyc_GHMT_1676_MONOMER | -
MNXR22309_i | H(+) + NADH(2-) + cholest-5-en-3-one <-> cholesterol + NAD(+) | intracellular | 1.1.1.145 | MetaCyc_GHMT_1793_MONOMER | -
hydrogen:NAD+, ferredoxin oxidoreductase | 5 H(+) + NADH(2-) + 2 reduced ferredoxin <-> 2 oxidized ferredoxin + NAD(+) + 2 H2 | intracellular | 1.12.1.4 | MetaCyc_GHMT_525_MONOMER or MetaCyc_GHMT_3567_MONOMER | -
hydrogen:ferredoxin oxidoreductase | 2 H(+) + reduced ferredoxin <-> oxidized ferredoxin + H2 | intracellular | 1.12.7.2, 1.12.99.- | MetaCyc_GHMT_525_MONOMER or MetaCyc_GHMT_3567_MONOMER | -
MNXR61480_i | CO(2) + 2 reduced ferredoxin + succinyl-CoA <-> CoA + 2 oxidized ferredoxin + 2-oxoglutarate | intracellular | 1.2.7.3 | MetaCyc_GHMT_1906_MONOMER or MetaCyc_GHMT_3026_MONOMER | -
2-oxoglutarate:oxygen oxidoreductase (decarboxylating, ethylene-forming) | 2 H(+) + 2-oxoglutarate + dioxygen <-> 3 CO(2) + H2O + ethene | intracellular | 1.13.12.19 | - | -
R03758 | 2 H(+) + L-2-amino-3-oxobutanoate <-> ammonioacetone + CO(2) | intracellular | 1.1.1.103 | - | -
formate:acceptor oxidoreductase | H(+) + formate + an oxidized electron acceptor <-> CO(2) + AH2 | intracellular | 1.1.99.33 | MetaCyc_GHMT_2024_MONOMER | -
MNXR62038_i | chloroacetaldehyde + AH2 <-> 2-chloroethanol + an oxidized electron acceptor | intracellular | 1.1.99.- | - | -
AMP,sulfite:acceptor oxidoreductase (adenosine-5'-phosphosulfate-forming) | 2 H(+) + AMP + HSO(3)(-) + an oxidized electron acceptor <-> AH2 + adenosine 5'-phosphosulfate | intracellular | 1.8.99.2 | MetaCyc_GHMT_1653_MONOMER | -
hydrogen:(acceptor) oxidoreductase | AH2 <-> an oxidized electron acceptor + H2 | intracellular | 1.12.1.2, 1.12.2.1, 1.12.99.6 | MetaCyc_GHMT_525_MONOMER or MetaCyc_GHMT_3567_MONOMER or MetaCyc_GHMT_527_MONOMER or MetaCyc_GHMT_3568_MONOMER | -
MNXR62678_i | 3-oxo-23,24-bisnorchol-4-en-22-oyl-CoA + an oxidized electron acceptor <-> 3-oxo-23,24-bisnorchol-4,17(20)-dien-22-oyl-CoA + AH2 | intracellular | 1.3.99.- | - | -
MNXR22339_i | 3-oxo-23,24-bisnorchol-4,17(20)-dien-22-oyl-CoA + H2O <-> 3-oxo-23,24-bisnorchol-4-en-17-ol-22-oyl-CoA | intracellular | 4.2.1.- | - | -
MNXR62679_i | androstenedione + propanoyl-CoA <-> 3-oxo-23,24-bisnorchol-4-en-17-ol-22-oyl-CoA | intracellular | 2.3.1.- | - | -
MNXR62673_i | 3-oxochol-4-en-24-oyl-CoA + an oxidized electron acceptor <-> 3-oxochol-4,22-dien-24-oyl-CoA + AH2 | intracellular | 1.3.99.- | - | -
MNXR22323_i | 3-oxochol-4,22-dien-24-oyl-CoA + H2O <-> 22-hydroxy-3-oxochol-4-en-24-oyl-CoA | intracellular | 4.2.1.- | - | -
MNXR22324_i | H(+) + NADH(2-) + 3,22-dioxochol-4-en-24-oyl-CoA <-> NAD(+) + 22-hydroxy-3-oxochol-4-en-24-oyl-CoA | intracellular | 1.1.1.35 | MetaCyc_GHMT_2911_MONOMER | -
MNXR23949_i | H(+) + NADH(2-) + a trans hex-2-enoyl-[acp] <-> a hexanoyl-[acp] + NAD(+) | intracellular | 1.3.1.9 | - | -
MNXR23948_i | H(+) + NADH(2-) + a crotonyl-[acp] <-> a butyryl-[acp] + NAD(+) | intracellular | 1.3.1.9 | - | -
MNXR63792_i | H(+) + a butyryl-[acp] + malonyl-CoA <-> CoA + CO(2) + a 3-oxo-hexanoyl-[acp] | intracellular | 2.3.1.41 | MetaCyc_GHMT_2767_MONOMER or MetaCyc_GHMT_5_MONOMER or MetaCyc_GHMT_2771_MONOMER | -
MNXR23864_i | H(+) + NADPH + a 3-oxo-hexanoyl-[acp] <-> an (R)-3-hydroxyhexanoyl-[acp] + NADP(+) | intracellular | 1.1.1.100 | - | -
MNXR23865_i | H2O + a trans hex-2-enoyl-[acp] <-> an (R)-3-hydroxyhexanoyl-[acp] | intracellular | 4.2.1.59 | - | -
MNXR23892_i | H(+) + a 3-oxo-cis-vaccenoyl-[acp] + NADPH <-> a (R)-3-hydroxy-cis-vaccenoyl-[acp] + NADP(+) | intracellular | 1.1.1.100 | MetaCyc_GHMT_2769_MONOMER | -
MNXR23893_i | a (R)-3-hydroxy-cis-vaccenoyl-[acp] <-> a cis-vaccen-2-enoyl-[acp] + H2O | intracellular | 4.2.1.59 | - | -
MNXR62581_i | H(+) + plastoquinone-9 + NADPH <-> plastoquinol-9 + NADP(+) | intracellular | 1.6.5.2 | - | -
MNXR26753_i | 2 plastoquinol-9 + dioxygen <-> 2 plastoquinone-9 + 2 H2O + 4 hnu | intracellular | 1.10.3.9 | MetaCyc_GHMT_1298_MONOMER or MetaCyc_GHMT_4401_MONOMER | -
primary_alcohol:NADP+ oxidoreductase | H(+) + aldehyde + NADPH <-> NADP(+) + a primary alcohol | intracellular | 1.1.1.2, 1.1.1.71 | MetaCyc_GHMT_323_MONOMER or MetaCyc_GHMT_489_MONOMER or MetaCyc_GHMT_562_MONOMER or MetaCyc_GHMT_1055_MONOMER or MetaCyc_GHMT_1630_MONOMER or MetaCyc_GHMT_2580_MONOMER or MetaCyc_GHMT_2807_MONOMER or MetaCyc_GHMT_3008_MONOMER or MetaCyc_GHMT_3019_MONOMER or MetaCyc_GHMT_3098_MONOMER or MetaCyc_GHMT_3240_MONOMER or MetaCyc_GHMT_3241_MONOMER or MetaCyc_GHMT_3251_MONOMER or MetaCyc_GHMT_3595_MONOMER or MetaCyc_GHMT_3778_MONOMER | -
MNXR37148_i | halide + a primary alcohol <-> 1-haloalkanes + H2O | intracellular | 3.8.1.5 | MetaCyc_GHMT_9_MONOMER | -
MNXR37387_i | a primary alcohol + 2 an oxidized cytochrome c550 <-> aldehyde + 2 a reduced cytochrome c550 | intracellular | 1.1.2.8 | MetaCyc_GHMT_323_MONOMER or MetaCyc_GHMT_489_MONOMER or MetaCyc_GHMT_562_MONOMER or MetaCyc_GHMT_1055_MONOMER or MetaCyc_GHMT_1630_MONOMER or MetaCyc_GHMT_2580_MONOMER or MetaCyc_GHMT_2807_MONOMER or MetaCyc_GHMT_3008_MONOMER or MetaCyc_GHMT_3019_MONOMER or MetaCyc_GHMT_3098_MONOMER or MetaCyc_GHMT_3240_MONOMER or MetaCyc_GHMT_3241_MONOMER or MetaCyc_GHMT_3251_MONOMER or MetaCyc_GHMT_3595_MONOMER or MetaCyc_GHMT_3778_MONOMER | -
alcohol:azurin oxidoreductase | a primary alcohol + an oxidized azurin <-> aldehyde + a reduced azurin | intracellular | 1.1.9.1 | MetaCyc_GHMT_323_MONOMER or MetaCyc_GHMT_489_MONOMER or MetaCyc_GHMT_562_MONOMER or MetaCyc_GHMT_1055_MONOMER or MetaCyc_GHMT_1630_MONOMER or MetaCyc_GHMT_2580_MONOMER or MetaCyc_GHMT_2807_MONOMER or MetaCyc_GHMT_3008_MONOMER or MetaCyc_GHMT_3019_MONOMER or MetaCyc_GHMT_3098_MONOMER or MetaCyc_GHMT_3240_MONOMER or MetaCyc_GHMT_3241_MONOMER or MetaCyc_GHMT_3251_MONOMER or MetaCyc_GHMT_3595_MONOMER or MetaCyc_GHMT_3778_MONOMER | -
MNXR37386_i | 2 an oxidized cytochrome cL + a primary alcohol <-> 2 a reduced cytochrome cL + aldehyde | intracellular | 1.1.2.7 | MetaCyc_GHMT_323_MONOMER or MetaCyc_GHMT_489_MONOMER or MetaCyc_GHMT_562_MONOMER or MetaCyc_GHMT_1055_MONOMER or MetaCyc_GHMT_1630_MONOMER or MetaCyc_GHMT_2580_MONOMER or MetaCyc_GHMT_2807_MONOMER or MetaCyc_GHMT_3008_MONOMER or MetaCyc_GHMT_3019_MONOMER or MetaCyc_GHMT_3098_MONOMER or MetaCyc_GHMT_3240_MONOMER or MetaCyc_GHMT_3241_MONOMER or MetaCyc_GHMT_3251_MONOMER or MetaCyc_GHMT_3595_MONOMER or MetaCyc_GHMT_3778_MONOMER | -
RCH2NH2:oxygen oxidoreductase(deaminating)(flavin-containing) | H2O + dioxygen + an alkylamine <-> H(+) + NH4(+) + hydrogen peroxide + aldehyde | intracellular | 1.4.3.10, 1.4.3.12, 1.4.3.21, 1.4.3.22, 1.4.3.4, 1.4.3.5, 1.4.3.8 | MetaCyc_GHMT_632_MONOMER or MetaCyc_GHMT_3211_MONOMER or MetaCyc_GHMT_4134_MONOMER | -
MNXR5580_i | NH4(+) + 2-oxobutanoate <-> L-homoserine zwitterion | intracellular | 4.4.1.1 | MetaCyc_GHMT_3895_MONOMER | -
RXN-14049 | L-homoserine zwitterion <-> H(+) + 2-aminobut-2-enoate: C4H6NO2 + H2O | intracellular | - | MetaCyc_GHMT_3895_MONOMER | -
MNXR61980_i | CoA + O-succinyl-L-homoserinate(1-) <-> L-homoserine zwitterion + succinyl-CoA | intracellular | 2.3.1.46 | - | -
MNXR61879_i | H(+) + CoA + N(2)-(3-carboxylatopropionyl)-L-arginine(1-) <-> L-argininium(1+) + succinyl-CoA | intracellular | 2.3.1.109 | MetaCyc_GHMT_196_MONOMER | -
MNXR63343_i | H(+) + N(2)-succinyl-L-ornithinate(1-) + CoA <-> L-ornithinium(1+) + succinyl-CoA | intracellular | 2.3.1.109 | MetaCyc_GHMT_196_MONOMER | -
MNXR64155_i | acetoacetate + succinyl-CoA <-> succinate(2-) + acetoacetyl-CoA | intracellular | 2.8.3.5 | MetaCyc_GHMT_1515_MONOMER or MetaCyc_GHMT_1516_MONOMER | -
MNXR61851_i | CoA + acetoacetyl-CoA <-> 2 acetyl-CoA(4-) | intracellular | 2.3.1.9 | MetaCyc_GHMT_66_MONOMER or MetaCyc_GHMT_1514_MONOMER | -
TDPFUCACTRANS-RXN.c | H(+) + CoA + dTDP-4-acetamido-4,6-dideoxy-D-galactose <-> dTDP-4-amino-4,6-dideoxy-D-galactose + acetyl-CoA(4-) | intracellular | 2.3.1.-, 2.3.1.210 | - | -
MNXR62625_i | CoA + β-ketovaleryl-CoA <-> acetyl-CoA(4-) + propanoyl-CoA | intracellular | 2.3.1.9 | MetaCyc_GHMT_66_MONOMER or MetaCyc_GHMT_1514_MONOMER | -
MNXR62028_i | CoA + 2-methylacetoacetyl-CoA(4-) <-> acetyl-CoA(4-) + propanoyl-CoA | intracellular | 2.3.1.9 | MetaCyc_GHMT_66_MONOMER or MetaCyc_GHMT_1514_MONOMER | -
MNXR62672_i | CoA + 3,24-dioxocholest-4-en-26-oyl-CoA <-> 3-oxochol-4-en-24-oyl-CoA + propanoyl-CoA | intracellular | 2.3.1.176 | MetaCyc_GHMT_2910_MONOMER | -
MNXR62675_i | H(+) + NADH(2-) + propanoyl-CoA <-> CoA + NAD(+) + propanal | intracellular | 1.2.1.- | - | -
MNXR61473_i | H(+) + NADH(2-) + a [lipoyl-carrier protein] N6-lipoyl-L-lysine <-> a [lipoyl-carrier protein] N6-dihydrolipoyl-L-lysine + NAD(+) | intracellular | 1.8.1.4 | MetaCyc_GHMT_2012_MONOMER | -
L-Histidinol:NAD+ oxidoreductase | 3 H(+) + 2 NADH(2-) + L-histidine zwitterion <-> L-histidinol(1+) + H2O + 2 NAD(+) | intracellular | 1.1.1.23 | MetaCyc_GHMT_757_MONOMER | -
MNXR22917_i | H(+) + NADH(2-) + a [2-oxoglutarate dehydrogenase E2 protein] N6-lipoyl-L-lysine <-> a [2-oxoglutarate dehydrogenase E2 protein] N6-dihydrolipoyl-L-lysine + NAD(+) | intracellular | 1.8.1.4 | MetaCyc_GHMT_834_MONOMER | -
MNXR21503_i | H(+) + NADH(2-) + 3-dehydrocholate <-> isocholate + NAD(+) | intracellular | - | MetaCyc_GHMT_1793_MONOMER | -
MNXR62693_i | 4 H(+) + NADH(2-) + 3-oxocholest-4-en-26-oate <-> 3-oxocholest-4-en-26-al + H2O + NAD(+) | intracellular | 1.2.1.- | - | -
MNXR62694_i | H(+) + NADH(2-) + dioxygen + 3-oxocholest-4-en-26-ol <-> 3-oxocholest-4-en-26-al + 2 H2O + NAD(+) | intracellular | 1.1.1.- | - | -
MNXR20704_i | H2O + octanal + NAD(+) <-> 2 H(+) + NADH(2-) + octanoate | intracellular | 1.2.1.3 | MetaCyc_GHMT_1196_MONOMER or MetaCyc_GHMT_3036_MONOMER | -
MNXR26379_i | 2 H(+) + NADH(2-) + urate <-> 9H-xanthine + H2O + NAD(+) | intracellular | 1.17.1.4 | - | -
MNXR5767_i | H(+) + NADH(2-) + oxalatosuccinate(3-) <-> D-threo-isocitrate(3-) + NAD(+) | intracellular | 1.1.1.-, 1.1.1.41 | MetaCyc_GHMT_2202_MONOMER | -
MNXR444_i | H2O + cis-aconitate(3-) <-> D-threo-isocitrate(3-) | intracellular | 4.2.1.3 | - | -
RXN-14047 | citrate <-> D-threo-isocitrate(3-) | intracellular | - | MetaCyc_GHMT_1259_MONOMER or MetaCyc_GHMT_3843_MONOMER | -
MNXR3068_i | D-threo-isocitrate(3-) + NAD(+) <-> NADH(2-) + CO(2) + 2-oxoglutarate | intracellular | 1.1.1.286, 1.1.1.41 | MetaCyc_GHMT_2202_MONOMER | -
MNXR9564_i | H(+) + N(omega)-hydroxyarginine + CO(2) + succinate(2-) <-> 2-oxoglutarate + dioxygen + L-argininium(1+) | intracellular | 1.14.11.34 | - | -
superoxide:superoxide oxidoreductase | 2 H(+) + 2 superoxide <-> hydrogen peroxide + dioxygen | intracellular | 1.15.1.1 | MetaCyc_GHMT_4123_MONOMER | -
MNXR19333_i | nitroethane + dioxygen <-> nitrite + acetaldehyde + MNXM9214_i | intracellular | 1.13.12.16 | MetaCyc_GHMT_275_MONOMER | -
MNXR1047_i | 2 H2O + acetaldehyde <-> hydrogen peroxide + ethanol | intracellular | 1.11.1.6 | MetaCyc_GHMT_3195_MONOMER | -
MNXR23435_i | ethanol + phosphate <-> ethyl phosphate(2-) + H2O | intracellular | 3.1.3.1 | MetaCyc_GHMT_1667_MONOMER | -
MNXR24220_i | 7 H(+) + nitrite + 6 a reduced cytochrome c552 <-> 6 an oxidized cytochrome c552 + NH4(+) + 2 H2O | intracellular | 1.7.2.2 | MetaCyc_GHMT_960_MONOMER or MetaCyc_GHMT_969_MONOMER | -
MNXR37072_i | H2O + cystine zwitterion <-> NH4(+) + pyruvate + 3-disulfanyl-L-alanine zwitterion | intracellular | 4.4.1.- | MetaCyc_GHMT_3895_MONOMER | -
RXN-14033 | alpha-aminobutyric acid + H2O <-> 2-oxobutanoate + NH4(+) + 2 H(+) | intracellular | - | MetaCyc_GHMT_3895_MONOMER | -
MNXR24226_i | H(+) + NH4(+) <-> NH4(+) | intracellular | - | - | -
MNXR63351_i | 2 H(+) + H2O + dioxygen + 4-Imidazolone-5-propanoate <-> NH4(+) + formate + 4-oxoglutaramate | intracellular | - | - | -
Formyl-L-methionyl peptide amidohydrolase | H2O + formyl-L-methionyl peptide <-> H(+) + formate + methionyl peptide | intracellular | 3.5.1.88 | MetaCyc_GHMT_773_MONOMER | -
MNXR22038_i | H(+) + a reduced hydrogenase 3 + CO(2) <-> an oxidized hydrogenase 3 + formate | intracellular | - | MetaCyc_GHMT_2024_MONOMER | -
MNXR62576_i | 2 H(+) + a reduced hydrogenase 3 <-> an oxidized hydrogenase 3 + H2 | intracellular | - | MetaCyc_GHMT_525_MONOMER or MetaCyc_GHMT_3567_MONOMER | -
Hydrogen:NAD+ oxidoreductase | H(+) + NADH(2-) <-> NAD(+) + H2 | intracellular | 1.12.1.2, 1.8.1.15 | MetaCyc_GHMT_525_MONOMER or MetaCyc_GHMT_3567_MONOMER | -
hydrogen:NADP+ oxidoreductase | H(+) + NADPH <-> NADP(+) + H2 | intracellular | 1.12.1.2, 1.12.1.3 | MetaCyc_GHMT_525_MONOMER or MetaCyc_GHMT_3567_MONOMER | -
hydrogen:2-(2,3-dihydropentaprenyloxy)phenazine oxidoreductase | methanophenazine + H2 <-> dihydromethanophenazine | intracellular | 1.12.2.-, 1.12.98.3 | MetaCyc_GHMT_4361_MONOMER | -
Reduced ferredoxin:dinitrogen oxidoreductase (ATP-hydrolysing) | H2 <-> 2 H(+) + 2 e(-) | intracellular | 1.18.6.1 | MetaCyc_GHMT_4361_MONOMER | -
MNXR64198_i | thioredoxin <-> thioredoxin disulfide + 2 e(-) | intracellular | - | - | -
MNXR63596_i | thioredoxin + a protein-L-methionine-(S)-S-oxide <-> thioredoxin disulfide + H2O + L-methionine zwitterion | intracellular | 1.8.4.11 | MetaCyc_GHMT_1344_MONOMER or MetaCyc_GHMT_2810_MONOMER or MetaCyc_GHMT_3671_MONOMER or MetaCyc_GHMT_3672_MONOMER | -
MNXR61744_i | H2O + a protein with N-terminal methionine <-> L-methionine zwitterion + a peptide | intracellular | 3.4.11.18 | MetaCyc_GHMT_1945_MONOMER or MetaCyc_GHMT_2449_MONOMER | -
MNXR2930_i | H(+) + 2 L-methionine zwitterion <-> S-methyl-L-methionine zwitterion + homocysteine zwitterion | intracellular | 2.1.1.10 | MetaCyc_GHMT_2055_MONOMER | -
MNXR57577_i | 3 H(+) + 5'-deoxyadenosine + formate + L-methionine zwitterion + 4-amino-2-methyl-5-phosphonatomethylpyrimidine(2-) + carbon monoxide <-> S-adenosyl-L-methionine + 5-amino-1-(5-phosphonato-D-ribosyl)imidazol-3-ium | intracellular | 4.1.99.17 | MetaCyc_GHMT_2183_MONOMER | -
MNXR24845_i | S-adenosyl-L-homocysteine + N7-methylguanine46 in tRNA <-> guanine46 in tRNA + S-adenosyl-L-methionine | intracellular | 2.1.1.33 | MetaCyc_GHMT_3957_MONOMER | -
MNXR61903_i | S-adenosyl-L-methionine + peptidyl-glutamate <-> a protein-L-glutamate--O5-methyl-ester + S-adenosyl-L-homocysteine | intracellular | 2.1.1.80 | MetaCyc_GHMT_467_MONOMER or MetaCyc_GHMT_542_MONOMER or MetaCyc_GHMT_649_MONOMER or MetaCyc_GHMT_663_MONOMER or MetaCyc_GHMT_2317_MONOMER or MetaCyc_GHMT_2394_MONOMER | -
MNXR62022_i | methanol + peptidyl-glutamate <-> a protein-L-glutamate--O5-methyl-ester + H2O | intracellular | 3.1.1.61 | MetaCyc_GHMT_471_MONOMER or MetaCyc_GHMT_648_MONOMER or MetaCyc_GHMT_662_MONOMER or MetaCyc_GHMT_2321_MONOMER or MetaCyc_GHMT_2390_MONOMER or MetaCyc_GHMT_3577_MONOMER | -
MNXR49698_i | S-adenosyl-L-homocysteine + a methylated methyl acceptor <-> S-adenosyl-L-methionine + a demethylated methyl acceptor | intracellular | 2.1.1.- | - | -
S-adenosyl-L-methionine:tRNA 5-methylaminomethyl-2-thiouridine methyltransferase | H(+) + S-adenosyl-L-homocysteine + tRNA containing 5-methylaminomethyl-2-thiouridylate <-> S-adenosyl-L-methionine + a tRNA containing 5-aminomethyl-2-thiouridine | intracellular | 2.1.1.61 | MetaCyc_GHMT_2374_MONOMER | -
S-adenosyl-L-methionine:uroporphyrinogen-III C-methyltransferase | H(+) + S-adenosyl-L-homocysteine + precorrin-1(8-) <-> S-adenosyl-L-methionine + uroporphyrinogen III(8-) | intracellular | 2.1.1.107 | MetaCyc_GHMT_384_MONOMER | -
MNXR5286_i | H(+) + 2 S-adenosyl-L-homocysteine + precorrin-2(7-) <-> 2 S-adenosyl-L-methionine + uroporphyrinogen III(8-) | intracellular | 2.1.1.107 | MetaCyc_GHMT_384_MONOMER | -